AGORA2 Escherichia coli P0304816 15: Purine catabolism
Organism: Escherichia coli P0304816 15
15 reactions and 17 genes.

1. 5aizc decarboxylase (5AIZCDC), EC 4.1.1.21
   5-amino-1-(5-phospho-D-ribosyl)imidazole-4-carboxylate + H+ => 5-amino-1-(5-phospho-D-ribosyl)imidazole + CO2  (cytosol)
   Genes: (ECP030481615_RS02845 and ECP030481615_RS02850) or ECP030481615_RS02845 or ECP030481615_RS02850

2. Adenosine Deaminase (ADA), EC 3.5.4.4
   Adenosine + H2O + H+ => Inosine + Ammonium  (cytosol)
   Genes: ECP030481615_RS08895

3. Purine-Nucleoside Phosphorylase (Inosine) (PUNP5), EC 2.4.2.1, 2.4.2.15
   Inosine + phosphate <=> Hypoxanthine + alpha-D-Ribose 1-phosphate  (cytosol)
   Genes: ECP030481615_RS24220 or ECP030481615_RS03860

4. Purine-Nucleoside Phosphorylase (Deoxyinosine) (PUNP6), EC 2.4.2.1, 2.4.2.4
   Deoxyinosine + phosphate <=> 2-Deoxy-D-ribose 1-phosphate + Hypoxanthine  (cytosol)
   Genes: ECP030481615_RS24220 or ECP030481615_RS03860

5. Purine-Nucleoside Phosphorylase (Deoxyadenosine) (PUNP2), EC 2.4.2.1
   2-deoxyadenosine + phosphate <=> 2-Deoxy-D-ribose 1-phosphate + Adenine  (cytosol)
   Genes: ECP030481615_RS24220 or ECP030481615_RS03860

6. Purine-Nucleoside Phosphorylase (Deoxyguanosine) (PUNP4), EC 2.4.2.1, 2.4.2.4
   Deoxyguanosine + phosphate <=> 2-Deoxy-D-ribose 1-phosphate + Guanine  (cytosol)
   Genes: ECP030481615_RS24220 or ECP030481615_RS03860

7. Guanine Deaminase (GUAD), EC 3.5.4.3
   Guanine + H2O + H+ => Ammonium + Xanthine  (cytosol)
   Genes: ECP030481615_RS15685

8. Xanthine phosphoribosyltransferase, reversible (XPPTr), EC 2.4.2.22, 2.4.2.8
   Diphosphate + Xanthosine 5-phosphate <=> 5-Phospho-alpha-D-ribose 1-diphosphate + Xanthine  (cytosol)
   Genes: ECP030481615_RS00445 or ECP030481615_RS01130

9. Xanthine:NAD+ Oxidoreductase (r0502), EC 1.17.1.4
   H2O + NAD+ + Xanthine => H+ + NADH + Urate  (cytosol)
   Genes: ECP030481615_RS01365 or (ECP030481615_RS15605 and ECP030481615_RS15610 and ECP030481615_RS15600)

10. Purine-Nucleoside Phosphorylase (Guanosine) (PUNP3), EC 2.4.2.1, 2.4.2.15
   Guanosine + phosphate <=> Guanine + alpha-D-Ribose 1-phosphate  (cytosol)
   Genes: ECP030481615_RS24220 or ECP030481615_RS03860

11. adenosine hydrolase (ADNUC), EC 3.2.2.8
   Adenosine + H2O => Adenine + D-ribose  (cytosol)
   Genes: ECP030481615_RS24465 or ECP030481615_RS11680

12. allantoinase (ALLTN), EC 3.5.2.5
   Allantoin + H2O => allantoate + H+  (cytosol)
   Genes: ECP030481615_RS02795

13. 5-Nucleotidase (IMP) (NTD11), EC 3.1.3.5, 3.1.3.99
   H2O + IMP => Inosine + phosphate  (cytosol)
   Genes: ECP030481615_RS02460

14. ureidoglycolate dehydrogenase (URDGLYCD), EC 1.1.1.154
   NAD+ + (-)-Ureidoglycolate => H+ + NADH + Oxalureate  (cytosol)
   Genes: ECP030481615_RS02820

15. (S)-urdglyc[c]:nad[c]P+ oxidoreductase (URDGLYCR), EC 1.1.1.154
   NADP+ + (-)-Ureidoglycolate <=> H+ + NADPH + Oxalureate  (cytosol)
   Genes: ECP030481615_RS02820

Genes: ECP030481615_RS02845, ECP030481615_RS02850, ECP030481615_RS08895, ECP030481615_RS24465, ECP030481615_RS11680, ECP030481615_RS02795, ECP030481615_RS15685, ECP030481615_RS02460, ECP030481615_RS24220, ECP030481615_RS03860, ECP030481615_RS02820, ECP030481615_RS00445, ECP030481615_RS01130, ECP030481615_RS01365, ECP030481615_RS15605, ECP030481615_RS15610, ECP030481615_RS15600